One subsystem of R_bromii_L263 (cumbof/muODE), a genome-scale metabolic model of an organism or community that the file does not name: 6 reactions and 4 genes.

1. S-(5-deoxy-D-ribos-5-yl)-L-homocysteine homocysteine-lyase, EC 4.4.1.21
   H2O + S-Ribosylhomocysteine <-> Homocysteine + D-Ribose  (cytosol)
   Genes: NZ_DS480313_1_22

2. 5-Methyltetrahydropteroyltri-L-glutamate:L-homocysteine S-methyltransferase, EC 2.1.1.14
   Homocysteine + 5-Methyltetrahydropteroyltri-L-glutamate -> L-Methionine + Tetrahydropteroyltri-L-glutamate  (cytosol)

3. ATP:L-methionine S-adenosyltransferase, EC 2.5.1.6
   H2O + ATP + L-Methionine -> PPi + Phosphate + H+ + S-Adenosyl-L-methionine  (cytosol)
   Genes: NZ_DS480312_1_175 or NZ_DS480312_1_476

4. 5-methyltetrahydropteroyltri-L-glutamate:L-selenohomocysteine Se-methyltransferase, EC 2.1.1.13
   5-Methyltetrahydropteroyltri-L-glutamate + Selenohomocysteine <-> Tetrahydropteroyltri-L-glutamate + Selenomethionine  (cytosol)
   Genes: NZ_DS480316_1_198

5. ATP:L-selenomethione S-adenosyltransferase, EC 2.5.1.6
   H2O + ATP + Selenomethionine -> PPi + Phosphate + H+ + Se-Adenosylselenomethionine  (cytosol)
   Genes: NZ_DS480312_1_175 or NZ_DS480312_1_476

6. S-ribosylhomocysteine lyase, EC 4.4.1.21
   S-Ribosylhomocysteine <-> Homocysteine + 4-5-dihydroxy-2-3-pentanedione  (cytosol)
   Genes: NZ_DS480313_1_22

Subsystem: S-adenosyl-L-methionine salvage I